A KEGG organism pathway
Organism: Pantoea ananatis AJ13355 (Prokaryotes > Bacteria > Enterobacteria > Pantoea)
Genes are placed on KEGG's reference pathway by orthology. The organism may not use every step.

Reactions:
L-Glutamate => L-Glutamyl 5-phosphate. ATP + L-Glutamate <=> ADP + L-Glutamyl 5-phosphate (R00239, EC 2.7.2.11). Catalysed by glutamate 5-kinase: proB (PAJ_0227).
L-Glutamyl 5-phosphate => L-Glutamate 5-semialdehyde. L-Glutamate 5-semialdehyde + Orthophosphate + NADP+ <=> L-Glutamyl 5-phosphate + NADPH + H+ (R03313, EC 1.2.1.41). Catalysed by glutamate-5-semialdehyde dehydrogenase: proA (PAJ_0228).

The pathway described above: Carbapenem biosynthesis - Pantoea ananatis AJ13355
KEGG pathway paj00332
Class: Metabolism > Biosynthesis of other secondary metabolites
